Reference model ecol: Glycerophospholipid Metabolism (part 1 of 2)
Organism: Escherichia coli str. K-12 substr. MG1655
246 reactions and 24 genes.
The model file names no subsystems; reactions are grouped by the subsystem or pathway that their identifiers have in BiGG, VMH, KEGG or MetaCyc, so a group may be only a fragment of its pathway.

reaction | equation | compartment | EC | gene rule | PMID
ACPPAT120: acyl-(acyl carrier protein):phosphate acyltransferase (C12:0) | Dodecanoyl-ACP (n-C12:0ACP) + H+ + Phosphate → acyl carrier protein + Dodecanoly-phosphate (n-C12:0) | cytoplasm | - | acpP and plsX | -
APG3PAT120: acyl-phosphate:glycerol-3-phosphate acyltransferase (C12:0) | Dodecanoly-phosphate (n-C12:0) + Glycerol 3-phosphate → 1-dodecanoyl-sn-glycerol 3-phosphate + H+ + Phosphate | cytoplasm | - | plsY | -
AGPAT120: 1-tetradecanoyl-sn-glycerol 3-phosphate O-acyltransferase (n-C12:0) | 1-dodecanoyl-sn-glycerol 3-phosphate + Dodecanoyl-ACP (n-C12:0ACP) → acyl carrier protein + 1,2-didodecanoyl-sn-glycerol 3-phosphate | cytoplasm | 2.3.1.51 | plsC | -
DASYN120: CDP-diacylglycerol synthetase (n-C12:0) | CTP + H+ + 1,2-didodecanoyl-sn-glycerol 3-phosphate → CDP-1,2-didodecanoylglycerol + Diphosphate | cytoplasm | 2.7.7.41 | cdsA | -
CDAPPA120: CDP-Diacylglycerol pyrophostatase (n-C12:0) | CDP-1,2-didodecanoylglycerol + H2O → CMP + 2 H+ + 1,2-didodecanoyl-sn-glycerol 3-phosphate | cytoplasm | 3.6.1.26 | cdh | -
PAPA120: Phosphatidate phosphatase (n-C12:0) | H2O + 1,2-didodecanoyl-sn-glycerol 3-phosphate → 1,2-Diacyl-sn-glycerol (didodecanoyl, n-C12:0) + Phosphate | cytoplasm | 3.1.3.4 | pgpB | -
DAGK120: diacylglycerol kinase (n-C12:0) | 1,2-Diacyl-sn-glycerol (didodecanoyl, n-C12:0) + ATP → ADP + H+ + 1,2-didodecanoyl-sn-glycerol 3-phosphate | cytoplasm | 2.7.1.107 | dgkA | -
PGSA120: Phosphatidylglycerol synthase (n-C12:0) | CDP-1,2-didodecanoylglycerol + Glycerol 3-phosphate → CMP + H+ + Phosphatidylglycerophosphate (didodecanoyl, n-C12:0) | cytoplasm | 2.7.8.5 | pgsA | -
PGPP120: phosphatidylglycerol phosphate phosphatase (n-C14:0) | H2O + Phosphatidylglycerophosphate (didodecanoyl, n-C12:0) → Phosphatidylglycerol (didodecanoyl, n-C12:0) + Phosphate | cytoplasm | 3.1.3.27 | pgpB or pgpA | -
LPLIPAL2ATE120: Lysophospholipase L2 (acyltransferase, 2-acyl-glycerophosphoethanolamine, n-C12:0) | 2-Acyl-sn-glycero-3-phosphoethanolamine (n-C12:0) + Phosphatidylglycerol (didodecanoyl, n-C12:0) → acyl phosphatidylglycerol (n-C12:0) + sn-Glycero-3-phosphoethanolamine | cytoplasm | - | pldB | -
GPDDA2: Glycerophosphodiester phosphodiesterase (Glycerophosphoethanolamine) | sn-Glycero-3-phosphoethanolamine + H2O → Ethanolamine + Glycerol 3-phosphate + H+ | cytoplasm | 3.1.4.46 | ugpQ | -
APG3PAT140: acyl-phosphate:glycerol-3-phosphate acyltransferase (C14:0) | Glycerol 3-phosphate + Tetradecanoyl-phosphate (n-C14:0) → 1-tetradecanoyl-sn-glycerol 3-phosphate + H+ + Phosphate | cytoplasm | - | plsY | -
AGPAT140: 1-tetradecanoyl-sn-glycerol 3-phosphate O-acyltransferase (n-C14:0) | 1-tetradecanoyl-sn-glycerol 3-phosphate + Myristoyl-ACP (n-C14:0ACP) → acyl carrier protein + 1,2-ditetradecanoyl-sn-glycerol 3-phosphate | cytoplasm | 2.3.1.51 | plsC | -
DASYN140: CDP-diacylglycerol synthetase (n-C14:0) | CTP + H+ + 1,2-ditetradecanoyl-sn-glycerol 3-phosphate → CDP-1,2-ditetradecanoylglycerol + Diphosphate | cytoplasm | 2.7.7.41 | cdsA | -
CDAPPA140: CDP-Diacylglycerol pyrophostatase (n-C14:0) | CDP-1,2-ditetradecanoylglycerol + H2O → CMP + 2 H+ + 1,2-ditetradecanoyl-sn-glycerol 3-phosphate | cytoplasm | 3.6.1.26 | cdh | -
PAPA140: Phosphatidate phosphatase (n-C14:0) | H2O + 1,2-ditetradecanoyl-sn-glycerol 3-phosphate → 1,2-Diacyl-sn-glycerol (ditetradecanoyl, n-C14:0) + Phosphate | cytoplasm | 3.1.3.4 | pgpB | -
DAGK140: diacylglycerol kinase (n-C14:0) | 1,2-Diacyl-sn-glycerol (ditetradecanoyl, n-C14:0) + ATP → ADP + H+ + 1,2-ditetradecanoyl-sn-glycerol 3-phosphate | cytoplasm | 2.7.1.107 | dgkA | -
PGSA140: Phosphatidylglycerol synthase (n-C14:0) | CDP-1,2-ditetradecanoylglycerol + Glycerol 3-phosphate → CMP + H+ + Phosphatidylglycerophosphate (ditetradecanoyl, n-C14:0) | cytoplasm | 2.7.8.5 | pgsA | -
PGPP140: phosphatidylglycerol phosphate phosphatase (n-C14:0) | H2O + Phosphatidylglycerophosphate (ditetradecanoyl, n-C14:0) → Phosphatidylglycerol (ditetradecanoyl, n-C14:0) + Phosphate | cytoplasm | 3.1.3.27 | pgpB or pgpA | -
LPLIPAL2ATE140: Lysophospholipase L2 (acyltransferase, 2-acyl-glycerophosphoethanolamine, n-C14:0) | 2-Acyl-sn-glycero-3-phosphoethanolamine (n-C14:0) + Phosphatidylglycerol (ditetradecanoyl, n-C14:0) → acyl phosphatidylglycerol (n-C14:0) + sn-Glycero-3-phosphoethanolamine | cytoplasm | - | pldB | -
LPLIPAL2ATG140: Lysophospholipase L2 (acyltransferase, 2-acyl-glycerophosphoglycerol, n-C14:0) | 2-Acyl-sn-glycero-3-phosphoglycerol (n-C14:0) + Phosphatidylglycerol (ditetradecanoyl, n-C14:0) → acyl phosphatidylglycerol (n-C14:0) + Glycerophosphoglycerol | cytoplasm | - | pldB | -
GPDDA4: Glycerophosphodiester phosphodiesterase (Glycerophosphoglycerol) | Glycerophosphoglycerol + H2O → Glycerol + Glycerol 3-phosphate + H+ | cytoplasm | 3.1.4.46 | ugpQ | -
APG3PAT141: acyl-phosphate:glycerol-3-phosphate acyltransferase (C14:1) | Glycerol 3-phosphate + Tetradecanoyl-phosphate (n-C14:1) → 1-tetradec-7-enoyl-sn-glycerol 3-phosphate + H+ + Phosphate | cytoplasm | - | plsY | -
AGPAT141: 1-tetradec-7-enoyl-sn-glycerol 3-phosphate O-acyltransferase (n-C14:1) | 1-tetradec-7-enoyl-sn-glycerol 3-phosphate + cis-tetradec-7-enoyl-[acyl-carrier protein] (n-C14:1) → acyl carrier protein + 1,2-ditetradec-7-enoyl-sn-glycerol 3-phosphate | cytoplasm | 2.3.1.51 | plsC | -
DASYN141: CDP-diacylglycerol synthetase (n-C14:1) | CTP + H+ + 1,2-ditetradec-7-enoyl-sn-glycerol 3-phosphate → CDP-1,2-ditetradec-7-enoylglycerol + Diphosphate | cytoplasm | 2.7.7.41 | cdsA | -
CDAPPA141: CDP-Diacylglycerol pyrophostatase (n-C14:1) | CDP-1,2-ditetradec-7-enoylglycerol + H2O → CMP + 2 H+ + 1,2-ditetradec-7-enoyl-sn-glycerol 3-phosphate | cytoplasm | 3.6.1.26 | cdh | -
PAPA141: Phosphatidate phosphatase (n-C14:1) | H2O + 1,2-ditetradec-7-enoyl-sn-glycerol 3-phosphate → 1,2-Diacyl-sn-glycerol (ditetradec-7-enoyl, n-C14:1) + Phosphate | cytoplasm | 3.1.3.4 | pgpB | -
DAGK141: diacylglycerol kinase (n-C14:1) | 1,2-Diacyl-sn-glycerol (ditetradec-7-enoyl, n-C14:1) + ATP → ADP + H+ + 1,2-ditetradec-7-enoyl-sn-glycerol 3-phosphate | cytoplasm | 2.7.1.107 | dgkA | -
PGSA141: Phosphatidylglycerol synthase (n-C14:1) | CDP-1,2-ditetradec-7-enoylglycerol + Glycerol 3-phosphate → CMP + H+ + Phosphatidylglycerophosphate (ditetradec-7-enoyl, n-C14:1) | cytoplasm | 2.7.8.5 | pgsA | -
PGPP141: phosphatidylglycerol phosphate phosphatase (n-C14:1) | H2O + Phosphatidylglycerophosphate (ditetradec-7-enoyl, n-C14:1) → Phosphatidylglycerol (ditetradec-7-enoyl, n-C14:1) + Phosphate | cytoplasm | 3.1.3.27 | pgpB or pgpA | -
LPLIPAL2ATE141: Lysophospholipase L2 (acyltransferase, 2-acyl-glycerophosphoethanolamine, n-C14:1) | 2-Acyl-sn-glycero-3-phosphoethanolamine (n-C14:1) + Phosphatidylglycerol (ditetradec-7-enoyl, n-C14:1) → acyl phosphatidylglycerol (n-C14:1) + sn-Glycero-3-phosphoethanolamine | cytoplasm | - | pldB | -
LPLIPAL2ATG141: Lysophospholipase L2 (acyltransferase, 2-acyl-glycerophosphoglycerol, n-C14:1) | 2-Acyl-sn-glycero-3-phosphoglycerol (n-C14:1) + Phosphatidylglycerol (ditetradec-7-enoyl, n-C14:1) → acyl phosphatidylglycerol (n-C14:1) + Glycerophosphoglycerol | cytoplasm | - | pldB | -
PSSA141: Phosphatidylserine syntase (n-C14:1) | CDP-1,2-ditetradec-7-enoylglycerol + L-Serine → CMP + H+ + phosphatidylserine (ditetradec-7-enoyl, n-C14:1) | cytoplasm | 2.7.8.8 | pssA | -
PSD141: Phosphatidylserine decarboxylase (n-C14:1) | H+ + phosphatidylserine (ditetradec-7-enoyl, n-C14:1) → CO2 + phosphatidylethanolamine (ditetradec-7-enoyl, n-C14:1) | cytoplasm | 4.1.1.65 | psd | -
APG3PAT160: acyl-phosphate:glycerol-3-phosphate acyltransferase (C16:0) | Glycerol 3-phosphate + Hexadecanoyl-phosphate (n-C16:0) → 1-hexadecanoyl-sn-glycerol 3-phosphate + H+ + Phosphate | cytoplasm | - | plsY | -
AGPAT160: 1-hexadecanoyl-sn-glycerol 3-phosphate O-acyltransferase (n-C16:0) | 1-hexadecanoyl-sn-glycerol 3-phosphate + Palmitoyl-ACP (n-C16:0ACP) → acyl carrier protein + 1,2-dihexadecanoyl-sn-glycerol 3-phosphate | cytoplasm | 2.3.1.51 | plsC | -
DASYN160: CDP-diacylglycerol synthetase (n-C16:0) | CTP + H+ + 1,2-dihexadecanoyl-sn-glycerol 3-phosphate → CDP-1,2-dihexadecanoylglycerol + Diphosphate | cytoplasm | 2.7.7.41 | cdsA | -
CDAPPA160: CDP-Diacylglycerol pyrophostatase (n-C16:0) | CDP-1,2-dihexadecanoylglycerol + H2O → CMP + 2 H+ + 1,2-dihexadecanoyl-sn-glycerol 3-phosphate | cytoplasm | 3.6.1.26 | cdh | -
PAPA160: Phosphatidate phosphatase (n-C16:0) | H2O + 1,2-dihexadecanoyl-sn-glycerol 3-phosphate → 1,2-Diacyl-sn-glycerol (dihexadecanoyl, n-C16:0) + Phosphate | cytoplasm | 3.1.3.4 | pgpB | -
DAGK160: diacylglycerol kinase (n-C16:0) | 1,2-Diacyl-sn-glycerol (dihexadecanoyl, n-C16:0) + ATP → ADP + H+ + 1,2-dihexadecanoyl-sn-glycerol 3-phosphate | cytoplasm | 2.7.1.107 | dgkA | -
PGSA160: Phosphatidylglycerol synthase (n-C16:0) | CDP-1,2-dihexadecanoylglycerol + Glycerol 3-phosphate → CMP + H+ + Phosphatidylglycerophosphate (dihexadecanoyl, n-C16:0) | cytoplasm | 2.7.8.5 | pgsA | -
PGPP160: phosphatidylglycerol phosphate phosphatase (n-C16:0) | H2O + Phosphatidylglycerophosphate (dihexadecanoyl, n-C16:0) → Phosphatidylglycerol (dihexadecanoyl, n-C16:0) + Phosphate | cytoplasm | 3.1.3.27 | pgpA or pgpB | -
LPLIPAL2ATE160: Lysophospholipase L2 (acyltransferase, 2-acyl-glycerophosphoethanolamine, n-C16:0) | 2-Acyl-sn-glycero-3-phosphoethanolamine (n-C16:0) + Phosphatidylglycerol (dihexadecanoyl, n-C16:0) → acyl phosphatidylglycerol (n-C16:0) + sn-Glycero-3-phosphoethanolamine | cytoplasm | - | pldB | -
LPLIPAL2ATG160: Lysophospholipase L2 (acyltransferase, 2-acyl-glycerophosphoglycerol, n-C16:0) | 2-Acyl-sn-glycero-3-phosphoglycerol (n-C16:0) + Phosphatidylglycerol (dihexadecanoyl, n-C16:0) → acyl phosphatidylglycerol (n-C16:0) + Glycerophosphoglycerol | cytoplasm | - | pldB | -
PSSA160: Phosphatidylserine syntase (n-C16:0) | CDP-1,2-dihexadecanoylglycerol + L-Serine → CMP + H+ + phosphatidylserine (dihexadecanoyl, n-C16:0) | cytoplasm | 2.7.8.8 | pssA | -
PSD160: Phosphatidylserine decarboxylase (n-C16:0) | H+ + phosphatidylserine (dihexadecanoyl, n-C16:0) → CO2 + phosphatidylethanolamine (dihexadecanoyl, n-C16:0) | cytoplasm | 4.1.1.65 | psd | -
APG3PAT161: acyl-phosphate:glycerol-3-phosphate acyltransferase (C16:1) | Glycerol 3-phosphate + Hexadecanoyl-phosphate (n-C16:1) → 1-hexadec-9-enoyl-sn-glycerol 3-phosphate + H+ + Phosphate | cytoplasm | - | plsY | -
AGPAT161: 1-hexadec-7-enoyl-sn-glycerol 3-phosphate O-acyltransferase (n-C16:1) | 1-hexadec-9-enoyl-sn-glycerol 3-phosphate + cis-hexadec-9-enoyl-[acyl-carrier protein] (n-C16:1) → acyl carrier protein + 1,2-dihexadec-9-enoyl-sn-glycerol 3-phosphate | cytoplasm | 2.3.1.51 | plsC | -
DASYN161: CDP-diacylglycerol synthetase (n-C16:1) | CTP + H+ + 1,2-dihexadec-9-enoyl-sn-glycerol 3-phosphate → CDP-1,2-dihexadec-9-enoylglycerol + Diphosphate | cytoplasm | 2.7.7.41 | cdsA | -
CDAPPA161: CDP-Diacylglycerol pyrophostatase (n-C16:1) | CDP-1,2-dihexadec-9-enoylglycerol + H2O → CMP + 2 H+ + 1,2-dihexadec-9-enoyl-sn-glycerol 3-phosphate | cytoplasm | 3.6.1.26 | cdh | -
PAPA161: Phosphatidate phosphatase (n-C16:1) | H2O + 1,2-dihexadec-9-enoyl-sn-glycerol 3-phosphate → 1,2-Diacyl-sn-glycerol (dihexadec-9-enoyl, n-C16:1) + Phosphate | cytoplasm | 3.1.3.4 | pgpB | -
DAGK161: diacylglycerol kinase (n-C16:1) | 1,2-Diacyl-sn-glycerol (dihexadec-9-enoyl, n-C16:1) + ATP → ADP + H+ + 1,2-dihexadec-9-enoyl-sn-glycerol 3-phosphate | cytoplasm | 2.7.1.107 | dgkA | -
PGSA161: Phosphatidylglycerol synthase (n-C16:1) | CDP-1,2-dihexadec-9-enoylglycerol + Glycerol 3-phosphate → CMP + H+ + Phosphatidylglycerophosphate (dihexadec-9-enoyl, n-C16:1) | cytoplasm | 2.7.8.5 | pgsA | -
PGPP161: phosphatidylglycerol phosphate phosphatase (n-C16:1) | H2O + Phosphatidylglycerophosphate (dihexadec-9-enoyl, n-C16:1) → Phosphatidylglycerol (dihexadec-9-enoyl, n-C16:1) + Phosphate | cytoplasm | 3.1.3.27 | pgpB or pgpA | -
CFAS160G: cyclopropane fatty acid synthase (Phosphatidylglycerol, n-C16:0) | 2 S-Adenosyl-L-methionine + Phosphatidylglycerol (dihexadec-9-enoyl, n-C16:1) → 2 S-Adenosyl-L-homocysteine + cyclopropane phosphatidylglycerol (dihexadec-9,10-cyclo-anoyl, n-C16:0 cyclo) + 2 H+ | cytoplasm | 2.1.1.79 | cfa | -
LPLIPAL2ATE161: Lysophospholipase L2 (acyltransferase, 2-acyl-glycerophosphoethanolamine, n-C16:1) | 2-Acyl-sn-glycero-3-phosphoethanolamine (n-C16:1) + Phosphatidylglycerol (dihexadec-9-enoyl, n-C16:1) → acyl phosphatidylglycerol (n-C16:1) + sn-Glycero-3-phosphoethanolamine | cytoplasm | - | pldB | -
LPLIPAL2ATG161: Lysophospholipase L2 (acyltransferase, 2-acyl-glycerophosphoglycerol, n-C16:1) | 2-Acyl-sn-glycero-3-phosphoglycerol (n-C16:1) + Phosphatidylglycerol (dihexadec-9-enoyl, n-C16:1) → acyl phosphatidylglycerol (n-C16:1) + Glycerophosphoglycerol | cytoplasm | - | pldB | -
PSSA161: Phosphatidylserine syntase (n-C16:1) | CDP-1,2-dihexadec-9-enoylglycerol + L-Serine → CMP + H+ + phosphatidylserine (dihexadec-9-enoyl, n-C16:1) | cytoplasm | 2.7.8.8 | pssA | -
PSD161: Phosphatidylserine decarboxylase (n-C16:1) | H+ + phosphatidylserine (dihexadec-9-enoyl, n-C16:1) → CO2 + phosphatidylethanolamine (dihexadec-9enoyl, n-C16:1) | cytoplasm | 4.1.1.65 | psd | -
CFAS160E: cyclopropane fatty acid synthase (Phosphatidylethanolamine, n-C16:0) | 2 S-Adenosyl-L-methionine + phosphatidylethanolamine (dihexadec-9enoyl, n-C16:1) → 2 S-Adenosyl-L-homocysteine + cyclopropane phosphatidylethanolamine (dihexadec-9,10-cyclo-anoyl, n-C16:0 cyclo) + 2 H+ | cytoplasm | 2.1.1.79 | cfa | -
APG3PAT180: acyl-phosphate:glycerol-3-phosphate acyltransferase (C18:0) | Glycerol 3-phosphate + Octadecanoyl-phosphate (n-C18:0) → 1-octadecanoyl-sn-glycerol 3-phosphate + H+ + Phosphate | cytoplasm | - | plsY | -
AGPAT180: 1-octadecanoyl-sn-glycerol 3-phosphate O-acyltransferase (n-C18:0) | 1-octadecanoyl-sn-glycerol 3-phosphate + Octadecanoyl-ACP (n-C18:0ACP) → acyl carrier protein + 1,2-dioctadecanoyl-sn-glycerol 3-phosphate | cytoplasm | 2.3.1.51 | plsC | -
DASYN180: CDP-diacylglycerol synthetase (n-C18:0) | CTP + H+ + 1,2-dioctadecanoyl-sn-glycerol 3-phosphate → CDP-1,2-dioctadecanoylglycerol + Diphosphate | cytoplasm | 2.7.7.41 | cdsA | -
CDAPPA180: CDP-Diacylglycerol pyrophostatase (n-C18:0) | CDP-1,2-dioctadecanoylglycerol + H2O → CMP + 2 H+ + 1,2-dioctadecanoyl-sn-glycerol 3-phosphate | cytoplasm | 3.6.1.26 | cdh | -
PAPA180: Phosphatidate phosphatase (n-C18:0) | H2O + 1,2-dioctadecanoyl-sn-glycerol 3-phosphate → 1,2-Diacyl-sn-glycerol (dioctadecanoyl, n-C18:0) + Phosphate | cytoplasm | 3.1.3.4 | pgpB | -
DAGK180: diacylglycerol kinase (n-C18:0) | 1,2-Diacyl-sn-glycerol (dioctadecanoyl, n-C18:0) + ATP → ADP + H+ + 1,2-dioctadecanoyl-sn-glycerol 3-phosphate | cytoplasm | 2.7.1.107 | dgkA | -
PGSA180: Phosphatidylglycerol synthase (n-C18:0) | CDP-1,2-dioctadecanoylglycerol + Glycerol 3-phosphate → CMP + H+ + Phosphatidylglycerophosphate (dioctadecanoyl, n-C18:0) | cytoplasm | 2.7.8.5 | pgsA | -
PGPP180: phosphatidylglycerol phosphate phosphatase (n-C18:0) | H2O + Phosphatidylglycerophosphate (dioctadecanoyl, n-C18:0) → Phosphatidylglycerol (dioctadecanoyl, n-C18:0) + Phosphate | cytoplasm | 3.1.3.27 | pgpA or pgpB | -
LPLIPAL2ATE180: Lysophospholipase L2 (acyltransferase, 2-acyl-glycerophosphoethanolamine, n-C18:0) | 2-Acyl-sn-glycero-3-phosphoethanolamine (n-C18:0) + Phosphatidylglycerol (dioctadecanoyl, n-C18:0) → acyl phosphatidylglycerol (n-C18:0) + sn-Glycero-3-phosphoethanolamine | cytoplasm | - | pldB | -
LPLIPAL2ATG180: Lysophospholipase L2 (acyltransferase, 2-acyl-glycerophosphoglycerol, n-C18:0) | 2-Acyl-sn-glycero-3-phosphoglycerol (n-C18:0) + Phosphatidylglycerol (dioctadecanoyl, n-C18:0) → acyl phosphatidylglycerol (n-C18:0) + Glycerophosphoglycerol | cytoplasm | - | pldB | -
PSSA180: Phosphatidylserine syntase (n-C18:0) | CDP-1,2-dioctadecanoylglycerol + L-Serine → CMP + H+ + phosphatidylserine (dioctadecanoyl, n-C18:0) | cytoplasm | 2.7.8.8 | pssA | -
PSD180: Phosphatidylserine decarboxylase (n-C18:0) | H+ + phosphatidylserine (dioctadecanoyl, n-C18:0) → CO2 + phosphatidylethanolamine (dioctadecanoyl, n-C18:0) | cytoplasm | 4.1.1.65 | psd | -
APG3PAT181: acyl-phosphate:glycerol-3-phosphate acyltransferase (C18:1) | Glycerol 3-phosphate + Octadecanoyl-phosphate (n-C18:1) → 1-octadec-11-enoyl-sn-glycerol 3-phosphate + H+ + Phosphate | cytoplasm | - | plsY | -
AGPAT181: 1-octadec-7-enoyl-sn-glycerol 3-phosphate O-acyltransferase (n-C18:1) | 1-octadec-11-enoyl-sn-glycerol 3-phosphate + cis-octadec-11-enoyl-[acyl-carrier protein] (n-C18:1) → acyl carrier protein + 1,2-dioctadec-11-enoyl-sn-glycerol 3-phosphate | cytoplasm | 2.3.1.51 | plsC | -
DASYN181: CDP-diacylglycerol synthetase (n-C18:1) | CTP + H+ + 1,2-dioctadec-11-enoyl-sn-glycerol 3-phosphate → CDP-1,2-dioctadec-11-enoylglycerol + Diphosphate | cytoplasm | 2.7.7.41 | cdsA | -
CDAPPA181: CDP-Diacylglycerol pyrophostatase (n-C18:1) | CDP-1,2-dioctadec-11-enoylglycerol + H2O → CMP + 2 H+ + 1,2-dioctadec-11-enoyl-sn-glycerol 3-phosphate | cytoplasm | 3.6.1.26 | cdh | -
PAPA181: Phosphatidate phosphatase (n-C18:1) | H2O + 1,2-dioctadec-11-enoyl-sn-glycerol 3-phosphate → 1,2-Diacyl-sn-glycerol (dioctadec-11-enoyl, n-C18:1) + Phosphate | cytoplasm | 3.1.3.4 | pgpB | -
DAGK181: diacylglycerol kinase (n-C18:1) | 1,2-Diacyl-sn-glycerol (dioctadec-11-enoyl, n-C18:1) + ATP → ADP + H+ + 1,2-dioctadec-11-enoyl-sn-glycerol 3-phosphate | cytoplasm | 2.7.1.107 | dgkA | -
PGSA181: Phosphatidylglycerol synthase (n-C18:1) | CDP-1,2-dioctadec-11-enoylglycerol + Glycerol 3-phosphate → CMP + H+ + Phosphatidylglycerophosphate (dioctadec-11-enoyl, n-C18:1) | cytoplasm | 2.7.8.5 | pgsA | -
PGPP181: phosphatidylglycerol phosphate phosphatase (n-C18:1) | H2O + Phosphatidylglycerophosphate (dioctadec-11-enoyl, n-C18:1) → Phosphatidylglycerol (dioctadec-11-enoyl, n-C18:1) + Phosphate | cytoplasm | 3.1.3.27 | pgpB or pgpA | -
CFAS180G: cyclopropane fatty acid synthase (Phosphatidylglycerol, n-C18:0) | 2 S-Adenosyl-L-methionine + Phosphatidylglycerol (dioctadec-11-enoyl, n-C18:1) → 2 S-Adenosyl-L-homocysteine + cyclopropane phosphatidylglycerol (dioctadec-11,12-cyclo-anoyl, n-C18:0 cyclo) + 2 H+ | cytoplasm | 2.1.1.79 | cfa | -
LPLIPAL2ATE181: Lysophospholipase L2 (acyltransferase, 2-acyl-glycerophosphoethanolamine, n-C18:1) | 2-Acyl-sn-glycero-3-phosphoethanolamine (n-C18:1) + Phosphatidylglycerol (dioctadec-11-enoyl, n-C18:1) → acyl phosphatidylglycerol (n-C18:1) + sn-Glycero-3-phosphoethanolamine | cytoplasm | - | pldB | -
LPLIPAL2ATG181: Lysophospholipase L2 (acyltransferase, 2-acyl-glycerophosphoglycerol, n-C18:1) | 2-Acyl-sn-glycero-3-phosphoglycerol (n-C18:1) + Phosphatidylglycerol (dioctadec-11-enoyl, n-C18:1) → acyl phosphatidylglycerol (n-C18:1) + Glycerophosphoglycerol | cytoplasm | - | pldB | -
PSSA181: Phosphatidylserine syntase (n-C18:1) | CDP-1,2-dioctadec-11-enoylglycerol + L-Serine → CMP + H+ + phosphatidylserine (dioctadec-11-enoyl, n-C18:1) | cytoplasm | 2.7.8.8 | pssA | -
PSD181: Phosphatidylserine decarboxylase (n-C18:1) | H+ + phosphatidylserine (dioctadec-11-enoyl, n-C18:1) → CO2 + phosphatidylethanolamine (dioctadec-11-enoyl, n-C18:1) | cytoplasm | 4.1.1.65 | psd | -
CFAS180E: cyclopropane fatty acid synthase (Phosphatidylethanolamine, n-C18:0) | 2 S-Adenosyl-L-methionine + phosphatidylethanolamine (dioctadec-11-enoyl, n-C18:1) → 2 S-Adenosyl-L-homocysteine + cyclopropane phosphatidylethanolamine (dioctadec-11,12-cyclo-anoyl, n-C18:0 cyclo) + 2 H+ | cytoplasm | 2.1.1.79 | cfa | -
G3PAT120: glycerol-3-phosphate acyltransferase (C12:0) | Dodecanoyl-ACP (n-C12:0ACP) + Glycerol 3-phosphate → 1-dodecanoyl-sn-glycerol 3-phosphate + acyl carrier protein | cytoplasm | 2.3.1.15 | acpP and plsB | -
G3PAT140: glycerol-3-phosphate acyltransferase (C14:0) | Glycerol 3-phosphate + Myristoyl-ACP (n-C14:0ACP) → 1-tetradecanoyl-sn-glycerol 3-phosphate + acyl carrier protein | cytoplasm | 2.3.1.15 | acpP and plsB | -
G3PAT141: glycerol-3-phosphate acyltransferase (C14:1) | Glycerol 3-phosphate + cis-tetradec-7-enoyl-[acyl-carrier protein] (n-C14:1) → 1-tetradec-7-enoyl-sn-glycerol 3-phosphate + acyl carrier protein | cytoplasm | 2.3.1.15 | acpP and plsB | -
G3PAT160: glycerol-3-phosphate acyltransferase (C16:0) | Glycerol 3-phosphate + Palmitoyl-ACP (n-C16:0ACP) → 1-hexadecanoyl-sn-glycerol 3-phosphate + acyl carrier protein | cytoplasm | 2.3.1.15 | acpP and plsB | -
G3PAT161: glycerol-3-phosphate acyltransferase (C16:1) | Glycerol 3-phosphate + cis-hexadec-9-enoyl-[acyl-carrier protein] (n-C16:1) → 1-hexadec-9-enoyl-sn-glycerol 3-phosphate + acyl carrier protein | cytoplasm | 2.3.1.15 | acpP and plsB | -
G3PAT180: glycerol-3-phosphate acyltransferase (C18:0) | Glycerol 3-phosphate + Octadecanoyl-ACP (n-C18:0ACP) → 1-octadecanoyl-sn-glycerol 3-phosphate + acyl carrier protein | cytoplasm | 2.3.1.15 | acpP and plsB | -
G3PAT181: glycerol-3-phosphate acyltransferase (C18:1) | Glycerol 3-phosphate + cis-octadec-11-enoyl-[acyl-carrier protein] (n-C18:1) → 1-octadec-11-enoyl-sn-glycerol 3-phosphate + acyl carrier protein | cytoplasm | 2.3.1.15 | acpP and plsB | -
PSSA140: Phosphatidylserine syntase (n-C14:0) | CDP-1,2-ditetradecanoylglycerol + L-Serine → CMP + H+ + phosphatidylserine (ditetradecanoyl, n-C14:0) | cytoplasm | 2.7.8.8 | pssA | -
PSD140: Phosphatidylserine decarboxylase (n-C14:0) | H+ + phosphatidylserine (ditetradecanoyl, n-C14:0) → CO2 + phosphatidylethanolamine (ditetradecanoyl, n-C14:0) | cytoplasm | 4.1.1.65 | psd | -
LPLIPAL2ATG120: Lysophospholipase L2 (acyltransferase, 2-acyl-glycerophosphoglycerol, n-C12:0) | 2-Acyl-sn-glycero-3-phosphoglycerol (n-C12:0) + Phosphatidylglycerol (didodecanoyl, n-C12:0) → acyl phosphatidylglycerol (n-C12:0) + Glycerophosphoglycerol | cytoplasm | - | pldB | -
PSSA120: Phosphatidylserine syntase (n-C12:0) | CDP-1,2-didodecanoylglycerol + L-Serine → CMP + H+ + phosphatidylserine (didodecanoyl, n-C12:0) | cytoplasm | 2.7.8.8 | pssA | -
PSD120: Phosphatidylserine decarboxylase (n-C12:0) | H+ + phosphatidylserine (didodecanoyl, n-C12:0) → CO2 + phosphatidylethanolamine (didodecanoyl, n-C12:0) | cytoplasm | 4.1.1.65 | psd | -
APH120: acylphosphatase (C12:0) | Dodecanoly-phosphate (n-C12:0) + H2O → Dodecanoate (n-C12:0) + 2 H+ + Phosphate | cytoplasm | 3.6.1.7 | yccX | -
2AGPEAT120: 2-acyl-glycerophospho-ethanolamine acyltransferase (n-C12:0) | 2-Acyl-sn-glycero-3-phosphoethanolamine (n-C12:0) + ATP + Dodecanoate (n-C12:0) → AMP + phosphatidylethanolamine (didodecanoyl, n-C12:0) + Diphosphate | cytoplasm | 2.3.1.40 | aas | -
2AGPGAT120: 2-acyl-glycerophospho-glycerol acyltransferase (n-C12:0) | 2-Acyl-sn-glycero-3-phosphoglycerol (n-C12:0) + ATP + Dodecanoate (n-C12:0) → AMP + Phosphatidylglycerol (didodecanoyl, n-C12:0) + Diphosphate | cytoplasm | 2.3.1.40 | aas | -
ACPPAT140: acyl-(acyl carrier protein):phosphate acyltransferase (C14:0) | H+ + Myristoyl-ACP (n-C14:0ACP) + Phosphate → acyl carrier protein + Tetradecanoyl-phosphate (n-C14:0) | cytoplasm | - | acpP and plsX | -
APH140: acylphosphatase (C14:0) | H2O + Tetradecanoyl-phosphate (n-C14:0) → 2 H+ + Phosphate + tetradecanoate (n-C14:0) | cytoplasm | 3.6.1.7 | yccX | -
2AGPEAT140: 2-acyl-glycerophospho-ethanolamine acyltransferase (n-C14:0) | 2-Acyl-sn-glycero-3-phosphoethanolamine (n-C14:0) + ATP + tetradecanoate (n-C14:0) → AMP + phosphatidylethanolamine (ditetradecanoyl, n-C14:0) + Diphosphate | cytoplasm | 2.3.1.40 | aas | -
2AGPGAT140: 2-acyl-glycerophospho-glycerol acyltransferase (n-C14:0) | 2-Acyl-sn-glycero-3-phosphoglycerol (n-C14:0) + ATP + tetradecanoate (n-C14:0) → AMP + Phosphatidylglycerol (ditetradecanoyl, n-C14:0) + Diphosphate | cytoplasm | 2.3.1.40 | aas | -
ACPPAT141: acyl-(acyl carrier protein):phosphate acyltransferase (C14:1) | H+ + Phosphate + cis-tetradec-7-enoyl-[acyl-carrier protein] (n-C14:1) → acyl carrier protein + Tetradecanoyl-phosphate (n-C14:1) | cytoplasm | - | acpP and plsX | -
APH141: acylphosphatase (C14:1) | H2O + Tetradecanoyl-phosphate (n-C14:1) → 2 H+ + Phosphate + tetradecenoate (n-C14:1) | cytoplasm | 3.6.1.7 | yccX | -
2AGPEAT141: 2-acyl-glycerophospho-ethanolamine acyltransferase (n-C14:1) | 2-Acyl-sn-glycero-3-phosphoethanolamine (n-C14:1) + ATP + tetradecenoate (n-C14:1) → AMP + phosphatidylethanolamine (ditetradec-7-enoyl, n-C14:1) + Diphosphate | cytoplasm | 2.3.1.40 | aas | -
2AGPGAT141: 2-acyl-glycerophospho-glycerol acyltransferase (n-C14:1) | 2-Acyl-sn-glycero-3-phosphoglycerol (n-C14:1) + ATP + tetradecenoate (n-C14:1) → AMP + Phosphatidylglycerol (ditetradec-7-enoyl, n-C14:1) + Diphosphate | cytoplasm | 2.3.1.40 | aas | -
ACPPAT160: acyl-(acyl carrier protein):phosphate acyltransferase (C16:0) | H+ + Palmitoyl-ACP (n-C16:0ACP) + Phosphate → acyl carrier protein + Hexadecanoyl-phosphate (n-C16:0) | cytoplasm | - | acpP and plsX | -
APH160: acylphosphatase (C16:0) | H2O + Hexadecanoyl-phosphate (n-C16:0) → 2 H+ + Hexadecanoate (n-C16:0) + Phosphate | cytoplasm | 3.6.1.7 | yccX | -
2AGPEAT160: 2-acyl-glycerophospho-ethanolamine acyltransferase (n-C16:0) | 2-Acyl-sn-glycero-3-phosphoethanolamine (n-C16:0) + ATP + Hexadecanoate (n-C16:0) → AMP + phosphatidylethanolamine (dihexadecanoyl, n-C16:0) + Diphosphate | cytoplasm | 2.3.1.40 | aas | -
2AGPGAT160: 2-acyl-glycerophospho-glycerol acyltransferase (n-C16:0) | 2-Acyl-sn-glycero-3-phosphoglycerol (n-C16:0) + ATP + Hexadecanoate (n-C16:0) → AMP + Phosphatidylglycerol (dihexadecanoyl, n-C16:0) + Diphosphate | cytoplasm | 2.3.1.40 | aas | -
ACPPAT161: acyl-(acyl carrier protein):phosphate acyltransferase (C16:1) | H+ + cis-hexadec-9-enoyl-[acyl-carrier protein] (n-C16:1) + Phosphate → acyl carrier protein + Hexadecanoyl-phosphate (n-C16:1) | cytoplasm | - | acpP and plsX | -
APH161: acylphosphatase (C16:1) | H2O + Hexadecanoyl-phosphate (n-C16:1) → 2 H+ + Hexadecenoate (n-C16:1) + Phosphate | cytoplasm | 3.6.1.7 | yccX | -
2AGPEAT161: 2-acyl-glycerophospho-ethanolamine acyltransferase (n-C16:1) | 2-Acyl-sn-glycero-3-phosphoethanolamine (n-C16:1) + ATP + Hexadecenoate (n-C16:1) → AMP + phosphatidylethanolamine (dihexadec-9enoyl, n-C16:1) + Diphosphate | cytoplasm | 2.3.1.40 | aas | -
2AGPGAT161: 2-acyl-glycerophospho-glycerol acyltransferase (n-C16:1) | 2-Acyl-sn-glycero-3-phosphoglycerol (n-C16:1) + ATP + Hexadecenoate (n-C16:1) → AMP + Phosphatidylglycerol (dihexadec-9-enoyl, n-C16:1) + Diphosphate | cytoplasm | 2.3.1.40 | aas | -
ACPPAT180: acyl-(acyl carrier protein):phosphate acyltransferase (C18:0) | H+ + Octadecanoyl-ACP (n-C18:0ACP) + Phosphate → acyl carrier protein + Octadecanoyl-phosphate (n-C18:0) | cytoplasm | - | acpP and plsX | -
APH180: acylphosphatase (C18:0) | H2O + Octadecanoyl-phosphate (n-C18:0) → 2 H+ + octadecanoate (n-C18:0) + Phosphate | cytoplasm | 3.6.1.7 | yccX | -
2AGPEAT180: 2-acyl-glycerophospho-ethanolamine acyltransferase (n-C18:0) | 2-Acyl-sn-glycero-3-phosphoethanolamine (n-C18:0) + ATP + octadecanoate (n-C18:0) → AMP + phosphatidylethanolamine (dioctadecanoyl, n-C18:0) + Diphosphate | cytoplasm | 2.3.1.40 | aas | -
2AGPGAT180: 2-acyl-glycerophospho-glycerol acyltransferase (n-C18:0) | 2-Acyl-sn-glycero-3-phosphoglycerol (n-C18:0) + ATP + octadecanoate (n-C18:0) → AMP + Phosphatidylglycerol (dioctadecanoyl, n-C18:0) + Diphosphate | cytoplasm | 2.3.1.40 | aas | -
ACPPAT181: acyl-(acyl carrier protein):phosphate acyltransferase (C18:1) | H+ + cis-octadec-11-enoyl-[acyl-carrier protein] (n-C18:1) + Phosphate → acyl carrier protein + Octadecanoyl-phosphate (n-C18:1) | cytoplasm | - | acpP and plsX | -
APH181: acylphosphatase (C18:1) | H2O + Octadecanoyl-phosphate (n-C18:1) → 2 H+ + octadecenoate (n-C18:1) + Phosphate | cytoplasm | 3.6.1.7 | yccX | -
2AGPEAT181: 2-acyl-glycerophospho-ethanolamine acyltransferase (n-C18:1) | 2-Acyl-sn-glycero-3-phosphoethanolamine (n-C18:1) + ATP + octadecenoate (n-C18:1) → AMP + phosphatidylethanolamine (dioctadec-11-enoyl, n-C18:1) + Diphosphate | cytoplasm | 2.3.1.40 | aas | -